lipid IVA biosynthesis (generic) in an organism or community that the file does not name
Subsystem of GCA_000165735.1 (dienerlab/2026_strain_course), a genome-scale metabolic model of an organism or community that the file does not name. It holds 3 reactions and 3 genes.

1. UDP-3-O-[(3R)-3-hydroxymyristoyl]-N-acetylglucosamine amidohydrolase, EC 3.5.1.108
   H2O + UDP-3-O-(beta-hydroxymyristoyl)-N-acetylglucosamine <-> Acetate + UDP-3-O-(beta-hydroxymyristoyl)-D-glucosamine  (cytosol)
   Genes: GL538181_1_55

2. UDP-2,3-bis(3-hydroxytetradecanoyl)glucosamine:2,3-bis-(3-hydroxytetradecanoyl)-alpha-D-glucosaminyl-1-phosphate 2,3-bis(3-hydroxytetradecanoyl)-glucosaminyltransferase, EC 2.4.1.182
   UDP-2,3-bis(3-hydroxytetradecanoyl)glucosamine + Lipid X <-> UDP + Lipid A disaccharide  (cytosol)
   Genes: GL538181_1_51

3. ATP:2,3,2',3'-tetrakis(3-hydroxytetradecanoyl)-D-glucosaminyl-beta-D-1,6-glucosaminyl-alpha-phosphate 4-O'-phosphotransferase, EC 2.7.1.130
   ATP + Lipid A disaccharide -> H+ + ADP + Lipid IV(A)  (cytosol)
   Genes: GL538181_1_48

Genes: GL538181_1_55, GL538181_1_51, GL538181_1_48